One subsystem of GCA_900200035.1 (dienerlab/2026_strain_course), a genome-scale metabolic model of an organism or community that the file does not name: 8 reactions and 8 genes.

reaction | equation | compartment | EC | gene rule | PMID
ATP:nicotinamide-nucleotide adenylyltransferase | ATP + Nicotinamide ribonucleotide <=> PPi + NAD | cytosol | 2.7.7.1 | FZTC01000014_1_135 or FZTC01000015_1_600 | -
L-Aspartic acid:oxygen oxidoreductase (deaminating) | H2O + O2 + L-Aspartate => NH3 + H2O2 + Oxaloacetate | cytosol | 1.4.3.16 | FZTC01000010_1_15 or FZTC01000015_1_664 or FZTC01000022_1_425 | -
L-aspartate:oxygen oxidoreductase | O2 + L-Aspartate => H+ + H2O2 + Iminoaspartate | cytosol | 1.4.3.16 | FZTC01000010_1_15 or FZTC01000015_1_664 or FZTC01000022_1_425 | -
glycerone phosphate:iminosuccinate alkyltransferase (cyclizing) | Iminoaspartate + Glycerone-phosphate => 2 H2O + Phosphate + Quinolinate | cytosol | 2.5.1.72 | FZTC01000015_1_693 | -
Nicotinate-nucleotide:pyrophosphate phosphoribosyltransferase (carboxylating) | H+ + PRPP + Quinolinate => PPi + CO2 + Nicotinate ribonucleotide | cytosol | 2.4.2.19 | FZTC01000014_1_263 | -
ATP:nicotinamide-nucleotide adenylyltransferase | ATP + Nicotinate ribonucleotide <=> PPi + Deamido-NAD | cytosol | 2.7.7.1 | FZTC01000014_1_135 or FZTC01000015_1_600 | -
deamido-NAD+:ammonia ligase (AMP-forming) | NH3 + ATP + Deamido-NAD => PPi + 2 H+ + AMP + NAD | cytosol | 6.3.1.5 | FZTC01000017_1_311 | -
L-aspartate : fumarate oxidoreductase (deaminating) | L-Aspartate + Fumarate => H+ + Succinate + Iminoaspartate | cytosol | 1.4.3.16 | FZTC01000010_1_15 or FZTC01000015_1_664 or FZTC01000022_1_425 | -

Subsystem: NAD de novo biosynthesis I (from aspartate)